One subsystem of AGORA2 Bacillus cereus AH187 F4810 72, a genome-scale metabolic model of Bacillus cereus AH187 F4810 72, version 2.01: 14 reactions and 18 genes.

- L-aspartate + Water + O2 => Hydrogen peroxide + Ammonium + Oxaloacetate in the cytosol. L-aspartate oxidase (EC 1.4.3.16), encoded by 6666666.58844.peg.4720. MetaNetX MNXR81763.
- L-aspartate + O2 => Hydrogen peroxide + proton + Iminoaspartate in the cytosol. L-aspartate oxidase (EC 1.4.3.16), encoded by 405534.9.4747.peg. MetaNetX MNXR81767.
- Dihydroxyacetone phosphate + Iminoaspartate => 2 Water + hydrogenphosphate + quinolinate(2-) in the cytosol. quinolinate synthase (EC 4.1.99.-), encoded by 405534.9.4745.peg. MetaNetX MNXR84092.
- 2 proton + 5-Phospho-alpha-D-ribose 1-diphosphate + quinolinate(2-) => Carbon dioxide + Nicotinate D-ribonucleotide + Diphosphate in the cytosol. Nicotinate-Nucleotide Diphosphorylase (Carboxylating) (EC 2.4.2.19), encoded by 405534.9.4746.peg. Rhea 12736; KEGG R03348; MetaNetX MNXR101980.
- ATP + proton + Nicotinate D-ribonucleotide => Deamino-NAD+ + Diphosphate in the cytosol. Nicotinate-Nucleotide Adenylyltransferase (EC 2.7.7.1, 2.7.7.18), encoded by 405534.9.4651.peg. Rhea 22863; KEGG R03005; MetaNetX MNXR101978.
- ATP + Deamino-NAD+ + Ammonium => AMP + proton + Nicotinamide adenine dinucleotide + Diphosphate in the cytosol. NAD synthase (nh3) (EC 6.3.1.5, 6.3.5.1), encoded by 405534.9.2266.peg. Rhea 21191; KEGG R00189; MetaNetX MNXR101897.
- 5,6-Dimethylbenzimidazole + Nicotinate D-ribonucleotide => N1-(5-Phospho-alpha-D-ribosyl)-5,6-dimethylbenzimidazole + proton + Nicotinate in the cytosol. Nicotinate-nucleotide dimethylbenzimidazole phosphoribosyltransferase (EC 2.4.2.21), no gene assigned. MetaNetX MNXR3837.
- proton + Nicotinate + 5-Phospho-alpha-D-ribose 1-diphosphate => Nicotinate D-ribonucleotide + Diphosphate in the cytosol. NAPRTase (EC 2.4.2.11), encoded by 6666666.58844.peg.951 or 6666666.58844.peg.4976. MetaNetX MNXR101910.
- Water + Nicotinate D-ribonucleotide => Nicotinate D-ribonucleoside + hydrogenphosphate in the cytosol. Nicotinate D-Ribonucleotide Phosphohydrolase (EC 3.1.3.-, 3.1.3.5), encoded by 6666666.58844.peg.4394 or 6666666.58844.peg.3359. Rhea 30938; KEGG R03346; MetaNetX MNXR102027.
- proton + Nicotinate + alpha-D-Ribose 1-phosphate <=> Nicotinate D-ribonucleoside + hydrogenphosphate in the cytosol. nucleotide phosphatase (EC 2.4.2.1), encoded by 6666666.58844.peg.1212 or 6666666.58844.peg.4380 or 6666666.58844.peg.1817 or 6666666.58844.peg.5204. MetaNetX MNXR3856.
- ATP + Nicotinamide adenine dinucleotide => ADP + proton + Nicotinamide adenine dinucleotide phosphate in the cytosol. NAD Kinase (EC 2.7.1.23), encoded by 6666666.58844.peg.4931 or 6666666.58844.peg.1559. Rhea 18632; KEGG R00104; MetaNetX MNXR101882.
- dTTP + Nicotinamide adenine dinucleotide => dTDP + proton + Nicotinamide adenine dinucleotide phosphate in the cytosol. NAD kinase (dTTP) (EC 2.7.1.23), encoded by 6666666.58844.peg.4931 or 6666666.58844.peg.1559. MetaNetX MNXR94325.
- hydrogenphosphate + N-Ribosylnicotinamide <=> proton + Nicotinamide + alpha-D-Ribose 1-phosphate in the cytosol. Purine-Nucleoside Phosphorylase (EC 2.4.2.-, 2.4.2.1), encoded by 6666666.58844.peg.4380 or (6666666.58844.peg.1212 or 6666666.58844.peg.4380 or 6666666.58844.peg.1817 or 6666666.58844.peg.5204). KEGG R02294; MetaNetX MNXR103048.
- Water + Nicotinamide => Nicotinate + Ammonium in the cytosol. nicotinamidase (EC 3.5.1.19), encoded by 6666666.58844.peg.346 or 6666666.58844.peg.2551. MetaNetX MNXR83458.

Genes: 6666666.58844.peg.4720, 405534.9.4747.peg, 6666666.58844.peg.4931, 6666666.58844.peg.1559, 405534.9.2266.peg, 6666666.58844.peg.951, 6666666.58844.peg.4976, 6666666.58844.peg.346, 6666666.58844.peg.2551, 405534.9.4651.peg, 405534.9.4746.peg, 6666666.58844.peg.1212, 6666666.58844.peg.4380, 6666666.58844.peg.1817, 6666666.58844.peg.5204, 6666666.58844.peg.4394, 6666666.58844.peg.3359, 405534.9.4745.peg

Subsystem: NAD metabolism